Folate biosynthesis in Janibacter melonis
Subsystem of 262209.27 (emmamglass/ProbioticsAndWomensHealth), a genome-scale metabolic model of Janibacter melonis. It holds 13 reactions and 15 genes.
The model file names no subsystems; reactions are grouped by the subsystem or pathway that their identifiers have in BiGG, VMH, KEGG or MetaCyc, so a group may be only a fragment of its pathway.
Identifiers like fva:FV113G1_34140 are KEGG genes, often of other species, which seem to stand in for this genome's matching genes.

reaction | equation | compartment | EC | gene rule | PMID
Gtp 8,9-Hydrolase | H2O + GTP -> Formamidopyrimidine nucleoside triphosphate + H+ | cytosol | 3.5.4.16 | fva:FV113G1_34140 or jme:EEW87_002590 | -
Formamidopyrimidine Nucleoside Triphosphate Amidohydrolase | H2O + Formamidopyrimidine nucleoside triphosphate <-> 2,5-Diaminopyrimidine nucleoside triphosphate + Formate + H+ | cytosol | 3.5.4.16 | fva:FV113G1_34140 or jme:EEW87_002590 | -
2,5-Diaminopyrimidine Nucleoside Triphosphate Mutase | 2,5-Diaminopyrimidine nucleoside triphosphate <-> 2,5-Diamino-6-(5'-triphosphoryl-3',4'-trihydroxy-2'-oxopentyl)- amino-4-oxopyrimidine | cytosol | 3.5.4.16 | fva:FV113G1_34140 or jme:EEW87_002590 | -
2-Amino-4-Hydroxy-6-(Erythro-1,2,3-Trihydroxypropyl) Dihydropteridine Triphosphate Hydrolase | 2,5-Diamino-6-(5'-triphosphoryl-3',4'-trihydroxy-2'-oxopentyl)- amino-4-oxopyrimidine -> 7,8-Dihydroneopterin 3'-triphosphate + H2O | cytosol | 3.5.4.16 | fva:FV113G1_34140 or jme:EEW87_002590 | -
2-Amino-4-Hydroxy-6-(Erythro-1,2,3-Trihydroxypropyl) Dihydropteridine Triphosphate Phosphohydrolase (Alkaline Optimum) | 3 H2O + 7,8-Dihydroneopterin 3'-triphosphate -> 3 Phosphate + 2 H+ + Dihydroneopterin | cytosol | 3.1.3.1 | apac:S7S_11735 or jme:EEW87_001220 | -
Dihydroneopterin Aldolase | Dihydroneopterin <-> Glycolaldehyde + 6-hydroxymethyl dihydropterin | cytosol | 4.1.2.25 | jme:EEW87_002600 or xya:ET471_03330 | -
2-amino-4-hydroxy-6-hydroxymethyldihydropteridine diphosphokinase | 6-hydroxymethyl dihydropterin + ATP <-> 2-Amino-4-hydroxy-6-hydroxymethyl-7-8-dihydropteridinediphosphate + AMP + 2 H+ | cytosol | 2.7.6.3 | jme:EEW87_002600 or xya:ET471_03330 | -
(2-amino-4-hydroxy-7,8-dihydropteridin-6-yl)methyl-diphosphate:4-aminobenzoate 2-amino-4-hydroxydihydropteridine-6-methenyltransferase | ABEE + 2-Amino-4-hydroxy-6-hydroxymethyl-7-8-dihydropteridinediphosphate -> Dihydropteroate + PPi | cytosol | 2.5.1.15 | jme:EEW87_013285 or jme:EEW87_002595 | -
2-Amino-4-hydroxy-6-hydroxymethyl-7,8-dihydropteridine:4- | ABEE + 6-hydroxymethyl dihydropterin <-> H2O + Dihydropteroate | cytosol | 2.5.1.15 | jme:EEW87_013285 or jme:EEW87_002595 | -
7,8-dihydrofolate synthetase | ATP + L-Glutamate + Dihydropteroate -> Dihydrofolate + ADP + Phosphate + H+ | cytosol | 6.3.2.12, 6.3.2.17 | jme:EEW87_005200 | -
Aminodeoxychorismate Synthase | L-Glutamine + Chorismate <-> ADC + L-Glutamate | cytosol | 2.6.1.85 | jme:EEW87_008055 or jme:EEW87_015555 or rha:RHA1_ro06665 or arl:AFL94_13050 | -
Aminodeoxychorismate Lyase | ADC -> Pyruvate + H+ + ABEE | cytosol | 4.1.3.38 | jme:EEW87_014285 | -
Molybdenum Cofactor Biosynthesis Protein 1 | H2O + GTP -> 8-amino-2,12,12-trihydroxy-4,4a,5a,6,9,10,11,11a,12,12a-decahydro-[1,3,2]dioxaphosphinino[4',5':5,6]pyrano[3,2-g]pteridine 2-oxide + PPi + H+ | cytosol | 4.1.99.18 | jme:EEW87_004850 | -